Organism: Mus musculus
Category: Metabolite Pathway / Metabolic

Summary:
A triglyceride (TG, triacylglycerol, TAG, or triacylglyceride) is an ester derived from glycerol and three fatty acids. Triglycerides are the main constituents of body fat in humans and other animals, as well as vegetable fat. They are also present in the blood to enable the bidirectional transference of adipose fat and blood glucose from the liver, and are a major component of human skin oils (Wikipedia). De novo biosynthesis of triglycerides is also known as the phosphatidic acid pathway, and it is mainly associated with the liver and adipose tissue. All membrane-localized enzymes are coloured dark green in the image. First, dihydroxyacetone phosphate (or glycerone phosphate) from glycolysis is used by the cytosolic enzyme glycerol-3-phosphate dehydrogenase [NAD(+)] to synthesize sn-glycerol 3-phosphate. Second, the mitochondrial outer membrane enzyme glycerol-3-phosphate acyltransferase esterifies an acyl-group to the sn-1 position of sn-glycerol 3-phosphate to form 1-acyl-sn-glycerol 3-phosphate (lysophosphatidic acid or LPA). The next three steps are localized to the endoplasmic reticulum membrane. The enzyme 1-acyl-sn-glycerol-3-phosphate acyltransferase converts LPA into phosphatidic acid (1,2-diacyl-sn-glycerol 3-phosphate) by esterifying an acyl-group to the sn-2 position of the glycerol backbone. Next, magnesium-dependent phosphatidate phosphatase catalyzes the conversion of phosphatidic acid into diacylglycerol. Last, the enzyme diacylglycerol O-acyltransferase synthesizes triacylglycerol from diacylglycerol and a fatty acyl-CoA.

Steps:
1. NADH + Dihydroxyacetone phosphate + Hydrogen Ion => NAD + Glycerol 3-phosphate; enzyme: Glycerol-3-phosphate dehydrogenase [NAD(+)], cytoplasmic (Gpd1)
2. alpha-Linolenoyl-CoA + Glycerol 3-phosphate => Coenzyme A + LPA(18:3(9Z,12Z,15Z)/0:0); enzyme: Glycerol-3-phosphate acyltransferase 1, mitochondrial (Gpam)
3. Transport: LPA(18:3(9Z,12Z,15Z)/0:0) [Mitochondrial Outer Membrane] => LPA(18:3(9Z,12Z,15Z)/0:0) [Endoplasmic Reticulum Membrane]
4. LPA(18:3(9Z,12Z,15Z)/0:0) + Eicosadienoyl-CoA => Coenzyme A + PA(18:3(9Z,12Z,15Z)/20:2(11Z,14Z)); enzyme: 1-acyl-sn-glycerol-3-phosphate acyltransferase beta (Agpat2)
5. Water + PA(18:3(9Z,12Z,15Z)/20:2(11Z,14Z)) => DG(18:3(9Z,12Z,15Z)/20:2(11Z,14Z)/0:0) + Phosphate; enzyme: Phosphatidate phosphatase LPIN1 (Lpin1)
6. DG(18:3(9Z,12Z,15Z)/20:2(11Z,14Z)/0:0) + Dihomo-gamma-Linolenoyl-CoA => Coenzyme A + TG(18:3(9Z,12Z,15Z)/20:2(11Z,14Z)/20:3(8Z,11Z,14Z)); enzyme: Diacylglycerol O-acyltransferase 1 (Dgat1)

Linked pathways:
Glycolysis via Dihydroxyacetone phosphate

Proteins:
Diacylglycerol O-acyltransferase 1 (Dgat1, Q9Z2A7); Glycerol-3-phosphate acyltransferase 1, mitochondrial (Gpam, Q61586); Phosphatidate phosphatase LPIN1 (Lpin1, Q91ZP3); 1-acyl-sn-glycerol-3-phosphate acyltransferase beta (Agpat2, Q8K3K7); Glycerol-3-phosphate dehydrogenase [NAD(+)], cytoplasmic (Gpd1, P13707)

Metabolites:
Coenzyme A; DG(18:3(9Z,12Z,15Z)/20:2(11Z,14Z)/0:0); Dihomo-gamma-Linolenoyl-CoA; Dihydroxyacetone phosphate; Eicosadienoyl-CoA; Glycerol 3-phosphate; Hydrogen Ion; LPA(18:3(9Z,12Z,15Z)/0:0); NAD; NADH; PA(18:3(9Z,12Z,15Z)/20:2(11Z,14Z)); Phosphate; TG(18:3(9Z,12Z,15Z)/20:2(11Z,14Z)/20:3(8Z,11Z,14Z)); Water; alpha-Linolenoyl-CoA

References:
PMID 8944226, PMID 3027100, PMID 3755721, PMID 3015943, PMID 11792863, PMID 11138012, PMID 16141072

Pathway: De Novo Triacylglycerol Biosynthesis TG(18:3(9Z,12Z,15Z)/20:2(11Z,14Z)/20:3(8Z,11Z,14Z)) (SMP0067145, PW068155)